One subsystem of SRR9222082.asm1 (Gibbons-Lab/2021_microbiome_course_data), a genome-scale metabolic model of an organism or community that the file does not name: 3 reactions and 3 genes.
The model file names no subsystems; reactions are grouped by the subsystem or pathway that their identifiers have in BiGG, VMH, KEGG or MetaCyc, so a group may be only a fragment of its pathway.

reaction | equation | compartment | EC | gene rule | PMID
GDOCBIK | Adenosyl cobinamide + GTP <-> Adenosyl cobinamide phosphate + GDP + H+ | cytosol | - | k141_45_550 | -
SAMU3 | S-Adenosyl-L-methionine + 7 H+ + Uroporphyrinogen III -> S-Adenosyl-L-homocysteine + Precorrin-1 | cytosol | - | k141_47_70 or k141_47_73 | -
ALMPC | S-Adenosyl-L-methionine + Precorrin-1 -> S-Adenosyl-L-homocysteine + Dihydrosirohydrochlorin + 8 H+ | cytosol | - | k141_47_73 | -

Subsystem: Vitamin B12 and protoheme metabolism